Glutamate metabolism in Streptococcus agalactiae GB00190
Subsystem of AGORA2 Streptococcus agalactiae GB00190, a genome-scale metabolic model of Streptococcus agalactiae GB00190, version 2.01. It holds 6 reactions and 6 genes.

1. glutamate racemase (GLUR), EC 5.1.1.3
   D-Glutamate <-> L-glutamate  (cytosol)
   Genes: 1154905.3.1624.peg
   MetaNetX MNXR31606

2. L-Alanine Transaminase (ALATA_L), EC 2.6.1.2
   2-Oxoglutarate + L-alanine <-> L-glutamate + Pyruvate  (cytosol)
   Genes: 1154905.3.1553.peg
   Rhea 19456; KEGG R00258; MetaNetX MNXR95698

3. ATP:L-glutamate 1-phosphotransferase (G1PT)
   ATP + L-glutamate + H+ <-> ADP + L-Glutamyl 1-phosphate  (cytosol)
   Genes: WP_001096752.1 or SAG0314_RS114235

4. Glutamine Synthetase (GLNS), EC 6.3.1.2
   ATP + L-glutamate + Ammonium -> ADP + L-glutamine + H+ + phosphate  (cytosol)
   Genes: 1154905.3.1128_18.peg
   Rhea 16172; KEGG R00253; MetaNetX MNXR100024

5. glutamate dehydrogenase (NADP) (GLUDy), EC 1.4.1.4
   L-glutamate + H2O + NADP+ <-> 2-Oxoglutarate + H+ + NADPH + Ammonium  (cytosol)
   Genes: 1154905.3.83_8.peg
   MetaNetX MNXR82980

6. 1-pyrroline-5-carboxylate dehydrogenase (P5CD), EC 1.5.1.12
   1-Pyrroline-5-carboxylate + 2 H2O + NAD+ -> L-glutamate + H+ + NADH  (cytosol)
   MetaNetX MNXR69619

Genes: 1154905.3.1553.peg, WP_001096752.1, SAG0314_RS114235, 1154905.3.1128_18.peg, 1154905.3.83_8.peg, 1154905.3.1624.peg